One subsystem of AGORA2 Enterococcus faecalis B56765, a genome-scale metabolic model of Enterococcus faecalis B56765, version 2.01: 7 reactions and 6 genes.

1. 4-hydroxy-tetrahydrodipicolinate synthase
   L-Aspartate 4-semialdehyde + Pyruvate <-> 4-hydroxy-tetrahydrodipicolinate + Water + proton  (cytosol)
   Genes: 1151188.3.1564.peg

2. 4-hydroxy-tetrahydrodipicolinate reductase
   4-hydroxy-tetrahydrodipicolinate + proton + Nicotinamide adenine dinucleotide - reduced <-> Water + Nicotinamide adenine dinucleotide + 2,3,4,5-Tetrahydrodipicolinate  (cytosol)
   Genes: 1151188.3.1203.peg

3. L,L-diaminopimelate aminotransferase (irreversible)
   L-glutamate + Water + proton + 2,3,4,5-Tetrahydrodipicolinate -> LL-2,6-Diaminoheptanedioate + 2-Oxoglutarate  (cytosol)
   Genes: 1151188.3.1614.peg

4. diaminopimelate epimerase, EC 5.1.1.7
   LL-2,6-Diaminoheptanedioate <-> meso-2,6-Diaminoheptanedioate  (cytosol)
   Genes: Q97_RS13705
   MetaNetX MNXR1432

5. Acetyl-L,L-diaminopimelate aminotransferase, EC 2.6.1.-
   2-Oxoglutarate + N6-Acetyl-LL-2,6-diaminoheptanedioate <-> N Acetyl L 2 amino 6 oxopimelate + L-glutamate  (cytosol)
   Genes: 1151188.3.1613.peg
   MetaNetX MNXR36038

6. N-acetyl-L,L-diaminopimelate deacetylase irreversible
   Water + N6-Acetyl-LL-2,6-diaminoheptanedioate -> LL-2,6-Diaminoheptanedioate + Acetate  (cytosol)
   Genes: 1151188.3.1837_17.peg

7. lysine decarboxylase, EC 4.1.1.18
   proton + L-lysine -> 1,5-Diaminopentane + Carbon dioxide  (cytosol)
   MetaNetX MNXR3346

Genes: 1151188.3.1614.peg, 1151188.3.1203.peg, 1151188.3.1564.peg, 1151188.3.1613.peg, 1151188.3.1837_17.peg, Q97_RS13705

Subsystem: Lysine metabolism